Path2Models BMID000000141442: Glycolysis / Gluconeogenesis
Organism: Mycobacterium vanbaalenii (strain DSM 7251 / PYR-1)
41 reactions and 141 genes.
The model assigns no subsystems; reactions are grouped by the KEGG pathway of their KEGG reaction, so a group may be only a fragment of its pathway. Arrows are two-way because the pipeline did not curate directions.

reaction | equation | compartment | EC | gene rule | PMID
D-fructose-1,6-bisphosphate D-glyceraldehyde-3-phosphate-lyase (glycerone-phosphate-forming) | D-fructofuranose 1,6-bisphosphate(4-) <-> D-glyceraldehyde 3-phosphate + glycerone phosphate | intracellular | 4.1.2.13 | Mvan_0670 or Mvan_3341 or MetaCyc_GIWR_675_MONOMER or MetaCyc_GIWR_3365_MONOMER | -
D-glyceraldehyde-3-phosphate:NAD+ oxidoreductase (phosphorylating) | H(+) + NADH(2-) + 3-phosphonato-D-glyceroyl phosphate(4-) <-> D-glyceraldehyde 3-phosphate + NAD(+) + phosphate | intracellular | 1.2.1.12, 1.2.1.13, 1.2.1.59 | Mvan_2703 or MetaCyc_GIWR_2721_MONOMER | -
D-glyceraldehyde-3-phosphate aldose-ketose-isomerase | glycerone phosphate <-> D-glyceraldehyde 3-phosphate | intracellular | 5.3.1.1 | Mvan_2705 or MetaCyc_GIWR_2723_MONOMER | -
D-glyceraldehyde-3-phosphate:NADP+ oxidoreductase (phosphorylating) | H(+) + 3-phosphonato-D-glyceroyl phosphate(4-) + NADPH <-> NADP(+) + D-glyceraldehyde 3-phosphate + phosphate | intracellular | 1.2.1.13, 1.2.1.59 | Mvan_2703 | -
D-glyceraldehyde-3-phosphate:ferredoxin oxidoreductase | 2 H(+) + 3-phospho-D-glycerate + 2 reduced ferredoxin <-> 2 oxidized ferredoxin + H2O + D-glyceraldehyde 3-phosphate | intracellular | 1.2.7.5, 1.2.7.6 | - | -
pyruvate:ferredoxin 2-oxidoreductase (CoA-acetylating) | H(+) + CO(2) + reduced ferredoxin + acetyl-CoA(4-) <-> CoA + oxidized ferredoxin + pyruvate | intracellular | 1.2.7.-, 1.2.7.1 | Mvan_0794 or Mvan_0911 or Mvan_0912 or Mvan_1408 or Mvan_1409 or Mvan_1410 or Mvan_1619 or Mvan_3752 or Mvan_4084 or Mvan_4085 or Mvan_4086 or Mvan_4109 | -
pyruvate:thiamin diphosphate acetaldehydetransferase (decarboxylating) | H(+) + H(+) + pyruvate + Thiamine diphosphate <-> CO(2) + 2-Hydroxyethyl-ThPP | intracellular | 1.2.4.1, 2.2.1.6, 4.1.1.1 | Mvan_0911 or Mvan_0912 or Mvan_1408 or Mvan_1409 or Mvan_3752 or Mvan_4085 or Mvan_4086 or Mvan_2122 or Mvan_2123 or Mvan_5213 or Mvan_0794 or Mvan_1410 or Mvan_1619 or Mvan_4084 or MetaCyc_GIWR_3780_MONOMER or MetaCyc_GIWR_916_MONOMER or MetaCyc_GIWR_1417_MONOMER or MetaCyc_GIWR_4119_MONOMER | -
R03270 | H(+) + [Dihydrolipoyllysine-residue acetyltransferase] S-acetyldihydrolipoyllysine + Thiamine diphosphate <-> 2-Hydroxyethyl-ThPP + Enzyme N6-(lipoyl)lysine | intracellular | 1.2.4.1 | Mvan_0911 or Mvan_0912 or Mvan_1408 or Mvan_1409 or Mvan_3752 or Mvan_4085 or Mvan_4086 or Mvan_0794 or Mvan_1410 or Mvan_1619 or Mvan_4084 | -
enzyme N6-(dihydrolipoyl)lysine:NAD+ oxidoreductase | H(+) + NADH(2-) + Enzyme N6-(lipoyl)lysine <-> dihydrolipoylprotein + NAD(+) | intracellular | 1.8.1.4 | Mvan_0794 or Mvan_1619 or Mvan_3579 or Mvan_3964 or Mvan_3965 or Mvan_0911 or Mvan_0912 or Mvan_1408 or Mvan_1409 or Mvan_1410 or Mvan_3752 or Mvan_4084 or Mvan_4085 or Mvan_4086 | -
acetyl-CoA:enzyme N6-(dihydrolipoyl)lysine S-acetyltransferase | dihydrolipoylprotein + acetyl-CoA(4-) <-> CoA + [Dihydrolipoyllysine-residue acetyltransferase] S-acetyldihydrolipoyllysine | intracellular | 2.3.1.12 | Mvan_1410 or Mvan_4084 or Mvan_0794 or Mvan_0911 or Mvan_0912 or Mvan_1408 or Mvan_1409 or Mvan_1619 or Mvan_3752 or Mvan_4085 or Mvan_4086 | -
Acetaldehyde:NAD+ oxidoreductase | H2O + acetaldehyde + NAD(+) <-> 2 H(+) + NADH(2-) + acetate | intracellular | 1.17.1.4, 1.2.1.18, 1.2.1.19, 1.2.1.21, 1.2.1.22, 1.2.1.24, 1.2.1.28, 1.2.1.3, 1.2.1.31, 1.2.1.32, 1.2.1.36, 1.2.1.39, 1.2.1.41, 1.2.1.46, 1.2.1.47, 1.2.1.48, 1.2.1.5, 1.2.1.69, 1.2.1.8, 1.5.1.12 | Mvan_0105 or Mvan_1328 or Mvan_1468 or Mvan_1643 or Mvan_1856 or Mvan_4953 or Mvan_5157 or MetaCyc_GIWR_108_MONOMER or MetaCyc_GIWR_355_MONOMER or MetaCyc_GIWR_526_MONOMER or MetaCyc_GIWR_776_MONOMER or MetaCyc_GIWR_909_MONOMER or MetaCyc_GIWR_1037_MONOMER or MetaCyc_GIWR_1652_MONOMER or MetaCyc_GIWR_1854_MONOMER or MetaCyc_GIWR_1866_MONOMER or MetaCyc_GIWR_2017_MONOMER or MetaCyc_GIWR_2021_MONOMER or MetaCyc_GIWR_2240_MONOMER or MetaCyc_GIWR_3164_MONOMER or MetaCyc_GIWR_4191_MONOMER or MetaCyc_GIWR_4997_MONOMER or MetaCyc_GIWR_5205_MONOMER or MetaCyc_GIWR_5619_MONOMER | -
Acetate:CoA ligase (AMP-forming) | diphosphate(3-) + AMP + acetyl-CoA(4-) <-> CoA + acetate + ATP | intracellular | 6.2.1.1 | Mvan_1407 or Mvan_1564 or Mvan_5425 or MetaCyc_GIWR_1416_MONOMER or MetaCyc_GIWR_5347_MONOMER or MetaCyc_GIWR_5475_MONOMER | -
Acetaldehyde:NADP+ oxidoreductase | H2O + NADP(+) + acetaldehyde <-> 2 H(+) + acetate + NADPH | intracellular | 1.2.1.3, 1.2.1.4, 1.2.1.5 | Mvan_0105 or Mvan_1328 or Mvan_1468 or Mvan_1643 or Mvan_1856 or Mvan_4953 or Mvan_5157 | -
Acetate:CoA ligase (ADP-forming) | CoA + acetate + ATP <-> acetyl-CoA(4-) + ADP + phosphate | intracellular | 6.2.1.13 | Mvan_1407 or Mvan_1564 or Mvan_5425 | -
ethanol:NAD+ oxidoreductase | H(+) + NADH(2-) + acetaldehyde <-> ethanol + NAD(+) | intracellular | 1.1.1.1, 1.1.1.6, 1.1.1.71, 1.1.1.78 | Mvan_0013 or Mvan_0443 or Mvan_0669 or Mvan_3073 or Mvan_5164 or Mvan_5450 or MetaCyc_GIWR_15_MONOMER or MetaCyc_GIWR_110_MONOMER or MetaCyc_GIWR_446_MONOMER or MetaCyc_GIWR_494_MONOMER or MetaCyc_GIWR_531_MONOMER or MetaCyc_GIWR_674_MONOMER or MetaCyc_GIWR_793_MONOMER or MetaCyc_GIWR_1389_MONOMER or MetaCyc_GIWR_1694_MONOMER or MetaCyc_GIWR_1851_MONOMER or MetaCyc_GIWR_1874_MONOMER or MetaCyc_GIWR_1913_MONOMER or MetaCyc_GIWR_2092_MONOMER or MetaCyc_GIWR_2254_MONOMER or MetaCyc_GIWR_2263_MONOMER or MetaCyc_GIWR_2742_MONOMER or MetaCyc_GIWR_2898_MONOMER or MetaCyc_GIWR_2926_MONOMER or MetaCyc_GIWR_3092_MONOMER or MetaCyc_GIWR_3795_MONOMER or MetaCyc_GIWR_4237_MONOMER or MetaCyc_GIWR_4358_MONOMER or MetaCyc_GIWR_4790_MONOMER or MetaCyc_GIWR_4944_MONOMER or MetaCyc_GIWR_5212_MONOMER or MetaCyc_GIWR_5319_MONOMER or MetaCyc_GIWR_5501_MONOMER or MetaCyc_GIWR_5643_MONOMER or MetaCyc_GIWR_5672_MONOMER or MetaCyc_GIWR_5815_MONOMER or MetaCyc_GIWR_5819_MONOMER | -
Ethanol:NADP+ oxidoreductase | H(+) + NADPH + acetaldehyde <-> ethanol + NADP(+) | intracellular | 1.1.1.1, 1.1.1.184, 1.1.1.191, 1.1.1.2, 1.1.1.21, 1.1.1.215, 1.1.1.263, 1.1.1.265, 1.1.1.283, 1.1.1.71, 1.1.1.72, 1.1.1.79, 1.1.1.91 | Mvan_0013 or Mvan_0443 or Mvan_0669 or Mvan_3073 or Mvan_5164 or Mvan_5450 | -
ethanol:cytochrome c oxidoreductase | 2 H(+) + 2 ferrocytochrome c + acetaldehyde <-> 2 ferricytochrome c + ethanol | intracellular | 1.1.2.8 | Mvan_0013 or Mvan_0443 or Mvan_0669 or Mvan_3073 or Mvan_5164 or Mvan_5450 | -
ethanol:cytochrome c oxidoreductase | 2 H(+) + 2 a reduced cytochrome cL + acetaldehyde <-> ethanol + 2 Cytochrome cL | intracellular | 1.1.2.7 | Mvan_0013 or Mvan_0443 or Mvan_0669 or Mvan_3073 or Mvan_5164 or Mvan_5450 | -
(S)-Lactate:NAD+ oxidoreductase | H(+) + NADH(2-) + pyruvate <-> (S)-lactate + NAD(+) | intracellular | 1.1.1.27 | Mvan_0439 or MetaCyc_GIWR_442_MONOMER | -
GTP:oxaloacetate carboxy-lyase (adding GTP;phosphoenolpyruvate-forming) | H(+) + oxaloacetate + GTP <-> CO(2) + GDP(2-) + phosphoenolpyruvate | intracellular | 4.1.1.32 | Mvan_0201 or Mvan_2707 or MetaCyc_GIWR_204_MONOMER | -
ITP:oxaloacetate carboxy-lyase (adding ITP; phosphoenolpyruvate-forming) | H(+) + CO(2) + phosphoenolpyruvate + IDP <-> ITP(3-) + oxaloacetate | intracellular | 4.1.1.32, 4.1.1.49 | Mvan_0201 or Mvan_2707 | -
ATP:oxaloacetate carboxy-lyase (transphosphorylating;phosphoenolpyruvate-forming) | CO(2) + ADP + phosphoenolpyruvate <-> ATP + oxaloacetate | intracellular | 4.1.1.49 | Mvan_0201 or Mvan_2707 | -
ATP:pyruvate 2-O-phosphotransferase | pyruvate + ATP <-> H(+) + ADP + phosphoenolpyruvate | intracellular | 2.7.1.40 | Mvan_0632 or Mvan_2824 or Mvan_3948 or Mvan_1818 or Mvan_2632 or Mvan_4106 or MetaCyc_GIWR_637_MONOMER or MetaCyc_GIWR_2842_MONOMER | -
2-phospho-D-glycerate hydro-lyase (phosphoenolpyruvate-forming) | H2O + phosphoenolpyruvate <-> 2-phospho-D-glycerate | intracellular | 4.2.1.11 | Mvan_4771 or MetaCyc_GIWR_4812_MONOMER | -
2-Phospho-D-glycerate 2,3-phosphomutase | 3-phospho-D-glycerate <-> 2-phospho-D-glycerate | intracellular | 5.4.2.1, 5.4.2.4 | Mvan_0829 or Mvan_1788 or Mvan_3618 or Mvan_3924 or Mvan_5604 or Mvan_5661 or MetaCyc_GIWR_870_MONOMER or MetaCyc_GIWR_3507_MONOMER or MetaCyc_GIWR_3954_MONOMER or MetaCyc_GIWR_5403_MONOMER or MetaCyc_GIWR_5658_MONOMER or MetaCyc_GIWR_5718_MONOMER or MetaCyc_GIWR_834_MONOMER | -
ATP:D-fructose-6-phosphate 1-phosphotransferase | H(+) + D-fructofuranose 1,6-bisphosphate(4-) + ADP <-> ATP + beta-D-fructofuranose 6-phosphate(2-) | intracellular | 2.7.1.11 | Mvan_1394 or Mvan_2116 or Mvan_4105 or Mvan_4648 or MetaCyc_GIWR_2128_MONOMER | -
D-Fructose-1,6-bisphosphate 1-phosphohydrolase | H2O + D-fructofuranose 1,6-bisphosphate(4-) <-> beta-D-fructofuranose 6-phosphate(2-) + phosphate | intracellular | 3.1.3.11 | Mvan_4648 or Mvan_1394 or Mvan_2116 or Mvan_4105 or MetaCyc_GIWR_4688_MONOMER | -
alpha-D-Glucose 6-phosphate ketol-isomerase | beta-D-fructofuranose 6-phosphate(2-) <-> alpha-D-glucose 6-phosphate(2-) | intracellular | 5.3.1.9 | Mvan_4877 or MetaCyc_GIWR_4920_MONOMER | -
alpha-D-Glucose 1-phosphate 1,6-phosphomutase | alpha-D-glucose 6-phosphate(2-) <-> alpha-D-glucose 1-phosphate(2-) | intracellular | 5.4.2.10, 5.4.2.2, 5.4.2.5, 5.4.2.6, 5.4.2.8 | Mvan_1950 or MetaCyc_GIWR_1616_MONOMER or MetaCyc_GIWR_1961_MONOMER | -
alpha-D-Glucose 6-phosphate ketol-isomerase | alpha-D-glucose 6-phosphate(2-) <-> beta-D-glucose 6-phosphate(2-) | intracellular | 5.1.3.15, 5.3.1.9 | Mvan_4877 | -
D-glucose-6-phosphate aldose-ketose-isomerase | beta-D-fructofuranose 6-phosphate(2-) <-> beta-D-glucose 6-phosphate(2-) | intracellular | 5.3.1.9 | Mvan_4877 or MetaCyc_GIWR_4920_MONOMER | -
ATP:beta-D-glucose 6-phosphotransferase | H(+) + beta-D-glucose 6-phosphate(2-) + ADP <-> beta-D-glucose + ATP | intracellular | 2.7.1.1, 2.7.1.2 | Mvan_1251 or Mvan_2462 | -
Polyphosphate:D-glucose 6-phosphotransferase | beta-D-glucose + an oligophosphate <-> an oligophosphate + beta-D-glucose 6-phosphate(2-) | intracellular | 2.7.1.63 | Mvan_2462 or Mvan_1251 | -
Polyphosphate:D-glucose 6-phosphotransferase | an oligophosphate + alpha-D-glucose <-> an oligophosphate + alpha-D-glucose 6-phosphate(2-) | intracellular | 2.7.1.63 | Mvan_2462 or Mvan_1251 | -
ATP:alpha-D-glucose 6-phosphotransferase | H(+) + alpha-D-glucose 6-phosphate(2-) + ADP <-> ATP + alpha-D-glucose | intracellular | 2.7.1.1, 2.7.1.2 | Mvan_1251 or Mvan_2462 | -
alpha-D-Glucose 6-phosphate phosphohydrolase | H2O + alpha-D-glucose 6-phosphate(2-) <-> phosphate + alpha-D-glucose | intracellular | 3.1.3.9 | Mvan_1251 or Mvan_2462 | -
ADP:D-glucose 6-phosphotransferase | H(+) + AMP + alpha-D-glucose 6-phosphate(2-) <-> ADP + alpha-D-glucose | intracellular | 2.7.1.147 | Mvan_1251 or Mvan_2462 | -
D-glucose 1-epimerase | beta-D-glucose <-> alpha-D-glucose | intracellular | 5.1.3.3 | MetaCyc_GIWR_643_MONOMER | -
ADP:D-glucose 6-phosphotransferase | H(+) + AMP + beta-D-glucose 6-phosphate(2-) <-> beta-D-glucose + ADP | intracellular | 2.7.1.147 | Mvan_1251 or Mvan_2462 | -
ADP:D-fructose-6-phosphate 1-phosphotransferase | H(+) + AMP + D-fructofuranose 1,6-bisphosphate(4-) <-> ADP + beta-D-fructofuranose 6-phosphate(2-) | intracellular | 2.7.1.146 | Mvan_1394 or Mvan_2116 or Mvan_4105 or Mvan_4648 | -
ATP:3-phospho-D-glycerate 1-phosphotransferase | 3-phosphonato-D-glyceroyl phosphate(4-) + ADP <-> 3-phospho-D-glycerate + ATP | intracellular | 2.7.2.3 | Mvan_2704 or MetaCyc_GIWR_2722_MONOMER | -